One subsystem of BA (cumbof/muODE), a genome-scale metabolic model of an organism or community that the file does not name: 4 reactions and 1 gene.

reaction | equation | compartment | EC | gene rule | PMID
Anaerobic Adenosine desoxribonucleotide-triphosphate reductase | H+ + ATP + Formate => H2O + CO2 + dATP | cytosol | 1.1.98.6 | AP009256_1_1263 | -
Anaerobic Cytosine desoxribonucleotide-triphosphate reductase | H+ + Formate + CTP => H2O + CO2 + dCTP | cytosol | 1.1.98.6 | AP009256_1_1263 | -
Anaerobic Guanine desoxribonucleotide-triphosphate reductase | H+ + Formate + GTP => H2O + CO2 + dGTP | cytosol | 1.1.98.6 | AP009256_1_1263 | -
Anaerobic Uridine desoxribonucleotide-triphosphate reductase | H+ + Formate + UTP => H2O + CO2 + dUTP | cytosol | 1.1.98.6 | AP009256_1_1263 | -

Subsystem: guanosine deoxyribonucleotides de novo biosynthesis II